A KEGG organism pathway
Organism: Rickettsia rickettsii Sheila Smith (Prokaryotes > Bacteria > Alphaproteobacteria > Rickettsia)
Genes are placed on KEGG's reference pathway by orthology. The organism may not use every step.

Reaction sequence 1
(1) Acetyl-[acyl-carrier protein] + Malonyl-[acyl-carrier protein] => Acetoacetyl-[acp]. Acetyl-[acyl-carrier protein] + Malonyl-[acyl-carrier protein] <=> Acetoacetyl-[acp] + CO2 + Acyl-carrier protein (R04355, EC 2.3.1.179). Catalysed by 3-oxoacyl-[acyl-carrier-protein] synthase II: A1G_06510.
(2) Acetoacetyl-[acp] => (3R)-3-Hydroxybutanoyl-[acyl-carrier protein]. (3R)-3-Hydroxybutanoyl-[acyl-carrier protein] + NADP+ <=> Acetoacetyl-[acp] + NADPH + H+ (R04533, EC 1.1.1.100). Catalysed by 3-oxoacyl-[acyl-carrier protein] reductase: fabG (A1G_06495).
(3) (3R)-3-Hydroxybutanoyl-[acyl-carrier protein] => But-2-enoyl-[acyl-carrier protein]. (3R)-3-Hydroxybutanoyl-[acyl-carrier protein] <=> But-2-enoyl-[acyl-carrier protein] + H2O (R04428, EC 4.2.1.59). Catalysed by 3-hydroxyacyl-[acyl-carrier-protein] dehydratase: fabZ (A1G_00040).
(4) But-2-enoyl-[acyl-carrier protein] => Butyryl-[acp]. Butyryl-[acp] + NAD+ <=> But-2-enoyl-[acyl-carrier protein] + NADH + H+ (R04429, EC 1.3.1.9). Catalysed by enoyl-[acyl-carrier protein] reductase I: A1G_02800. Alternatively: Butyryl-[acp] + NADP+ <=> But-2-enoyl-[acyl-carrier protein] + NADPH + H+ (R04430, EC 1.3.1.10). Catalysed by enoyl-[acyl-carrier protein] reductase I: A1G_02800.
(5) Butyryl-[acp] + Malonyl-[acyl-carrier protein] => 3-Oxohexanoyl-[acp]. Butyryl-[acp] + Malonyl-[acyl-carrier protein] <=> 3-Oxohexanoyl-[acp] + CO2 + Acyl-carrier protein (R04952, EC 2.3.1.179). Catalysed by 3-oxoacyl-[acyl-carrier-protein] synthase II: A1G_06510.
(6) 3-Oxohexanoyl-[acp] => (3R)-3-Hydroxyhexanoyl-[acyl-carrier protein]. (3R)-3-Hydroxyhexanoyl-[acyl-carrier protein] + NADP+ <=> 3-Oxohexanoyl-[acp] + NADPH + H+ (R04953, EC 1.1.1.100). Catalysed by 3-oxoacyl-[acyl-carrier protein] reductase: fabG.
(7) (3R)-3-Hydroxyhexanoyl-[acyl-carrier protein] => trans-Hex-2-enoyl-[acp]. (3R)-3-Hydroxyhexanoyl-[acyl-carrier protein] <=> trans-Hex-2-enoyl-[acp] + H2O (R04954, EC 4.2.1.59). Catalysed by 3-hydroxyacyl-[acyl-carrier-protein] dehydratase: fabZ.
(8) trans-Hex-2-enoyl-[acp] => Hexanoyl-[acp]. Hexanoyl-[acp] + NAD+ <=> trans-Hex-2-enoyl-[acp] + NADH + H+ (R04955, EC 1.3.1.9). Catalysed by enoyl-[acyl-carrier protein] reductase I: A1G_02800. Alternatively: Hexanoyl-[acp] + NADP+ <=> trans-Hex-2-enoyl-[acp] + NADPH + H+ (R04956, EC 1.3.1.10). Catalysed by enoyl-[acyl-carrier protein] reductase I: A1G_02800.
(9) Hexanoyl-[acp] + Malonyl-[acyl-carrier protein] => 3-Oxooctanoyl-[acp]. Hexanoyl-[acp] + Malonyl-[acyl-carrier protein] <=> 3-Oxooctanoyl-[acp] + CO2 + Acyl-carrier protein (R04957, EC 2.3.1.179). Catalysed by 3-oxoacyl-[acyl-carrier-protein] synthase II: A1G_06510.
(10) 3-Oxooctanoyl-[acp] => (3R)-3-Hydroxyoctanoyl-[acyl-carrier protein]. (3R)-3-Hydroxyoctanoyl-[acyl-carrier protein] + NADP+ <=> 3-Oxooctanoyl-[acp] + NADPH + H+ (R04536, EC 1.1.1.100). Catalysed by 3-oxoacyl-[acyl-carrier protein] reductase: fabG.
(11) (3R)-3-Hydroxyoctanoyl-[acyl-carrier protein] => trans-Oct-2-enoyl-[acp]. (3R)-3-Hydroxyoctanoyl-[acyl-carrier protein] <=> trans-Oct-2-enoyl-[acp] + H2O (R04537, EC 4.2.1.59). Catalysed by 3-hydroxyacyl-[acyl-carrier-protein] dehydratase: fabZ.
(12) trans-Oct-2-enoyl-[acp] => Octanoyl-[acp]. Octanoyl-[acp] + NAD+ <=> trans-Oct-2-enoyl-[acp] + NADH + H+ (R04958, EC 1.3.1.9). Catalysed by enoyl-[acyl-carrier protein] reductase I: A1G_02800. Alternatively: Octanoyl-[acp] + NADP+ <=> trans-Oct-2-enoyl-[acp] + NADPH + H+ (R04959, EC 1.3.1.10). Catalysed by enoyl-[acyl-carrier protein] reductase I: A1G_02800.
(13) Octanoyl-[acp] + Malonyl-[acyl-carrier protein] => 3-Oxodecanoyl-[acp]. Octanoyl-[acp] + Malonyl-[acyl-carrier protein] <=> 3-Oxodecanoyl-[acp] + CO2 + Acyl-carrier protein (R04960, EC 2.3.1.179). Catalysed by 3-oxoacyl-[acyl-carrier-protein] synthase II: A1G_06510.
(14) 3-Oxodecanoyl-[acp] => (3R)-3-Hydroxydecanoyl-[acyl-carrier protein]. (3R)-3-Hydroxydecanoyl-[acyl-carrier protein] + NADP+ <=> 3-Oxodecanoyl-[acp] + NADPH (R04534, EC 1.1.1.100). Catalysed by 3-oxoacyl-[acyl-carrier protein] reductase: fabG.
(15) (3R)-3-Hydroxydecanoyl-[acyl-carrier protein] => trans-Dec-2-enoyl-[acp]. (3R)-3-Hydroxydecanoyl-[acyl-carrier protein] <=> trans-Dec-2-enoyl-[acp] + H2O (R04535, EC 4.2.1.59). Catalysed by 3-hydroxyacyl-[acyl-carrier-protein] dehydratase: fabZ.
(16) trans-Dec-2-enoyl-[acp] => Decanoyl-[acp]. Decanoyl-[acp] + NAD+ <=> trans-Dec-2-enoyl-[acp] + NADH + H+ (R04961, EC 1.3.1.9). Catalysed by enoyl-[acyl-carrier protein] reductase I: A1G_02800. Alternatively: Decanoyl-[acp] + NADP+ <=> trans-Dec-2-enoyl-[acp] + NADPH + H+ (R04962, EC 1.3.1.10). Catalysed by enoyl-[acyl-carrier protein] reductase I: A1G_02800.
(17) Decanoyl-[acp] + Malonyl-[acyl-carrier protein] => 3-Oxododecanoyl-[acp]. Decanoyl-[acp] + Malonyl-[acyl-carrier protein] <=> 3-Oxododecanoyl-[acp] + CO2 + Acyl-carrier protein (R04963, EC 2.3.1.179). Catalysed by 3-oxoacyl-[acyl-carrier-protein] synthase II: A1G_06510.
(18) 3-Oxododecanoyl-[acp] => (3R)-3-Hydroxydodecanoyl-[acyl-carrier protein]. (3R)-3-Hydroxydodecanoyl-[acyl-carrier protein] + NADP+ <=> 3-Oxododecanoyl-[acp] + NADPH + H+ (R04964, EC 1.1.1.100). Catalysed by 3-oxoacyl-[acyl-carrier protein] reductase: fabG.
(19) (3R)-3-Hydroxydodecanoyl-[acyl-carrier protein] => trans-Dodec-2-enoyl-[acp]. (3R)-3-Hydroxydodecanoyl-[acyl-carrier protein] <=> trans-Dodec-2-enoyl-[acp] + H2O (R04965, EC 4.2.1.59). Catalysed by 3-hydroxyacyl-[acyl-carrier-protein] dehydratase: fabZ.
(20) trans-Dodec-2-enoyl-[acp] => Dodecanoyl-[acyl-carrier protein]. Dodecanoyl-[acyl-carrier protein] + NAD+ <=> trans-Dodec-2-enoyl-[acp] + NADH + H+ (R04724, EC 1.3.1.9). Catalysed by enoyl-[acyl-carrier protein] reductase I: A1G_02800. Alternatively: Dodecanoyl-[acyl-carrier protein] + NADP+ <=> trans-Dodec-2-enoyl-[acp] + NADPH + H+ (R04725, EC 1.3.1.10). Catalysed by enoyl-[acyl-carrier protein] reductase I: A1G_02800.
(21) Dodecanoyl-[acyl-carrier protein] + Malonyl-[acyl-carrier protein] => 3-Oxotetradecanoyl-[acp]. Dodecanoyl-[acyl-carrier protein] + Malonyl-[acyl-carrier protein] <=> 3-Oxotetradecanoyl-[acp] + CO2 + Acyl-carrier protein (R04726, EC 2.3.1.179). Catalysed by 3-oxoacyl-[acyl-carrier-protein] synthase II: A1G_06510.
(22) 3-Oxotetradecanoyl-[acp] => (3R)-3-Hydroxytetradecanoyl-[acyl-carrier protein]. (3R)-3-Hydroxytetradecanoyl-[acyl-carrier protein] + NADP+ <=> 3-Oxotetradecanoyl-[acp] + NADPH + H+ (R04566, EC 1.1.1.100). Catalysed by 3-oxoacyl-[acyl-carrier protein] reductase: fabG.
(23) (3R)-3-Hydroxytetradecanoyl-[acyl-carrier protein] => trans-Tetradec-2-enoyl-[acp]. (3R)-3-Hydroxytetradecanoyl-[acyl-carrier protein] <=> trans-Tetradec-2-enoyl-[acp] + H2O (R04568, EC 4.2.1.59). Catalysed by 3-hydroxyacyl-[acyl-carrier-protein] dehydratase: fabZ.
(24) trans-Tetradec-2-enoyl-[acp] => Tetradecanoyl-[acp]. Tetradecanoyl-[acp] + NAD+ <=> trans-Tetradec-2-enoyl-[acp] + NADH + H+ (R04966, EC 1.3.1.9). Catalysed by enoyl-[acyl-carrier protein] reductase I: A1G_02800. Alternatively: Tetradecanoyl-[acp] + NADP+ <=> trans-Tetradec-2-enoyl-[acp] + NADPH + H+ (R04967, EC 1.3.1.10). Catalysed by enoyl-[acyl-carrier protein] reductase I: A1G_02800.
(25) Tetradecanoyl-[acp] + Malonyl-[acyl-carrier protein] => 3-Oxohexadecanoyl-[acp]. Tetradecanoyl-[acp] + Malonyl-[acyl-carrier protein] <=> 3-Oxohexadecanoyl-[acp] + CO2 + Acyl-carrier protein (R04968, EC 2.3.1.179). Catalysed by 3-oxoacyl-[acyl-carrier-protein] synthase II: A1G_06510.
(26) 3-Oxohexadecanoyl-[acp] => (3R)-3-Hydroxypalmitoyl-[acyl-carrier protein]. (3R)-3-Hydroxypalmitoyl-[acyl-carrier protein] + NADP+ <=> 3-Oxohexadecanoyl-[acp] + NADPH + H+ (R04543, EC 1.1.1.100). Catalysed by 3-oxoacyl-[acyl-carrier protein] reductase: fabG.
(27) (3R)-3-Hydroxypalmitoyl-[acyl-carrier protein] => trans-Hexadec-2-enoyl-[acp]. (3R)-3-Hydroxypalmitoyl-[acyl-carrier protein] <=> trans-Hexadec-2-enoyl-[acp] + H2O (R04544, EC 4.2.1.59). Catalysed by 3-hydroxyacyl-[acyl-carrier-protein] dehydratase: fabZ.
(28) trans-Hexadec-2-enoyl-[acp] => Hexadecanoyl-[acp]. Hexadecanoyl-[acp] + NAD+ <=> trans-Hexadec-2-enoyl-[acp] + NADH + H+ (R04969, EC 1.3.1.9). Catalysed by enoyl-[acyl-carrier protein] reductase I: A1G_02800. Alternatively: Hexadecanoyl-[acp] + NADP+ <=> trans-Hexadec-2-enoyl-[acp] + NADPH + H+ (R04970, EC 1.3.1.10). Catalysed by enoyl-[acyl-carrier protein] reductase I: A1G_02800.

Reaction sequence 2 (genes listed for only part of it)
(1) Acetyl-CoA => Malonyl-CoA. Reaction R00742. No gene is listed for this step.
(2) Malonyl-CoA => Malonyl-[acyl-carrier protein]. Malonyl-CoA + Acyl-carrier protein <=> CoA + Malonyl-[acyl-carrier protein] (R01626, EC 2.3.1.39). Catalysed by [acyl-carrier-protein] S-malonyltransferase: A1G_06190.
(3) From the substrate of step 1: Acetyl-CoA => Acetyl-[acyl-carrier protein]. Reaction R01624. No gene is listed for this step.
(4) Acetyl-[acyl-carrier protein] + Malonyl-[acyl-carrier protein] => Acetoacetyl-[acp]. Reaction R04355 (A1G_06510), as in step 1 of reaction sequence 1.
- Alternative to steps 3-4: Acetyl-CoA + Malonyl-[acyl-carrier protein] => Acetoacetyl-[acp]. Acetyl-CoA + Malonyl-[acyl-carrier protein] <=> Acetoacetyl-[acp] + CoA + CO2 (R10707, EC 2.3.1.180). Catalysed by 3-oxoacyl-[acyl-carrier-protein] synthase III: A1G_06570.

Further reactions
- Hexadecanoyl-[acp] => 3-Oxostearoyl-[acp]. Hexadecanoyl-[acp] + Malonyl-[acyl-carrier protein] <=> 3-Oxostearoyl-[acp] + Acyl-carrier protein + CO2 (R07762, EC 2.3.1.179). Catalysed by 3-oxoacyl-[acyl-carrier-protein] synthase II: A1G_06510.
- 3-Oxostearoyl-[acp] => (3R)-3-Hydroxyoctadecanoyl-[acyl-carrier protein]. 3-Oxostearoyl-[acp] + NADPH + H+ <=> (3R)-3-Hydroxyoctadecanoyl-[acyl-carrier protein] + NADP+ (R07763, EC 1.1.1.100). Catalysed by 3-oxoacyl-[acyl-carrier protein] reductase: fabG.
- (3R)-3-Hydroxyoctadecanoyl-[acyl-carrier protein] => (2E)-Octadecenoyl-[acp]. (3R)-3-Hydroxyoctadecanoyl-[acyl-carrier protein] <=> (2E)-Octadecenoyl-[acp] + H2O (R07764, EC 2.3.1.-, 4.2.1.-). Catalysed by 3-hydroxyacyl-[acyl-carrier-protein] dehydratase: fabZ.
- (2E)-Octadecenoyl-[acp] => Octadecanoyl-[acyl-carrier protein]. (2E)-Octadecenoyl-[acp] + NADH + H+ <=> Octadecanoyl-[acyl-carrier protein] + NAD+ (R07765, EC 1.3.1.9). Catalysed by enoyl-[acyl-carrier protein] reductase I: A1G_02800.
- Links Stearoyl-CoA and Oleoyl-CoA. Stearoyl-CoA + 2 Ferrocytochrome b5 + Oxygen + 2 H+ <=> Oleoyl-CoA + 2 Ferricytochrome b5 + 2 H2O (R02222, EC 1.14.19.1). Catalysed by stearoyl-CoA desaturase (Delta-9 desaturase): A1G_00395.

This pathway is Fatty acid metabolism - Rickettsia rickettsii Sheila Smith.
KEGG pathway rri01212
Class: Pathway map

Modules complete in this genome
- Fatty acid biosynthesis, elongation (M00083)
